A KEGG organism pathway
Organism: Sinorhizobium fredii NGR234 (Prokaryotes > Bacteria > Alphaproteobacteria > Sinorhizobium)
Projected from a reference pathway through KEGG orthologs, so not all of it need apply to this organism.

[Reaction sequence 1 (genes listed for only part of it)]
1) Phenylacetic acid => Phenylacetyl-CoA. ATP + Phenylacetic acid + CoA <=> AMP + Diphosphate + Phenylacetyl-CoA (R02539, EC 6.2.1.30). Catalysed by phenylacetate-CoA ligase: paaF (NGR_c26110), NGR_b20940.
2) Phenylacetyl-CoA => 2-(1,2-Epoxy-1,2-dihydrophenyl)acetyl-CoA. Phenylacetyl-CoA + Oxygen + NADPH + H+ <=> 2-(1,2-Epoxy-1,2-dihydrophenyl)acetyl-CoA + H2O + NADP+ (R09838, EC 1.14.13.149). Catalysed by ring-1,2-phenylacetyl-CoA epoxidase subunit PaaA: paaG (NGR_c26190), NGR_c26140; ring-1,2-phenylacetyl-CoA epoxidase subunit PaaB: paaB2 (NGR_c26180); ring-1,2-phenylacetyl-CoA epoxidase subunit PaaC: paaI (NGR_c26170); ring-1,2-phenylacetyl-CoA epoxidase subunit PaaD: paaJ (NGR_c26160); ring-1,2-phenylacetyl-CoA epoxidase subunit PaaE: paaK (NGR_c26150).
3) 2-(1,2-Epoxy-1,2-dihydrophenyl)acetyl-CoA <=> 2-Oxepin-2(3H)-ylideneacetyl-CoA (R09837, EC 5.3.3.18). Catalysed by 2-(1,2-epoxy-1,2-dihydrophenyl)acetyl-CoA isomerase: paaB1 (NGR_c26090).
4) 2-Oxepin-2(3H)-ylideneacetyl-CoA => 3-Oxo-5,6-dehydrosuberyl-CoA semialdehyde. 2-Oxepin-2(3H)-ylideneacetyl-CoA + H2O <=> 3-Oxo-5,6-dehydrosuberyl-CoA semialdehyde (R09836, EC 3.3.2.12). Catalysed by oxepin-CoA hydrolase / 3-oxo-5,6-dehydrosuberyl-CoA semialdehyde dehydrogenase: paaN (NGR_c26130).
5) 3-Oxo-5,6-dehydrosuberyl-CoA semialdehyde => 3-Oxo-5,6-dehydrosuberyl-CoA. 3-Oxo-5,6-dehydrosuberyl-CoA semialdehyde + NADP+ + H2O <=> 3-Oxo-5,6-dehydrosuberyl-CoA + NADPH + H+ (R09820, EC 1.2.1.91). Catalysed by oxepin-CoA hydrolase / 3-oxo-5,6-dehydrosuberyl-CoA semialdehyde dehydrogenase: paaN.
6) 3-Oxo-5,6-dehydrosuberyl-CoA => 5-Carboxy-2-pentenoyl-CoA. 3-Oxo-5,6-dehydrosuberyl-CoA + CoA <=> 5-Carboxy-2-pentenoyl-CoA + Acetyl-CoA (R09839, EC 2.3.1.223). Catalysed by 2-(1,2-epoxy-1,2-dihydrophenyl)acetyl-CoA isomerase: paaB1.
7) 5-Carboxy-2-pentenoyl-CoA => (3S)-3-Hydroxyadipyl-CoA. 5-Carboxy-2-pentenoyl-CoA + H2O <=> (3S)-3-Hydroxyadipyl-CoA (R06942, EC 4.2.1.17). Catalysed by enoyl-CoA hydratase: NGR_c37150.
8) (3S)-3-Hydroxyadipyl-CoA => 3-Oxoadipyl-CoA. (3S)-3-Hydroxyadipyl-CoA + NAD+ <=> 3-Oxoadipyl-CoA + NADH + H+ (R06941, EC 1.1.1.157). Catalysed by 3-hydroxybutyryl-CoA dehydrogenase: hbdA (NGR_c26920).
9) 3-Oxoadipyl-CoA => Succinyl-CoA. Reaction R00829. No gene is listed for this step.

[Further reactions]
* trans-Cinnamate => cis-3-(3-Carboxyethenyl)-3,5-cyclohexadiene-1,2-diol. trans-Cinnamate + Oxygen + NADH + H+ <=> cis-3-(3-Carboxyethenyl)-3,5-cyclohexadiene-1,2-diol + NAD+ (R06783, EC 1.14.12.19). Catalysed by 3-phenylpropionate/trans-cinnamate dioxygenase ferredoxin reductase component: NGR_b17090, NGR_b16350, NGR_c04050, NGR_b07640, mocF (NGR_b23540), NGR_b14750; 3-phenylpropionate/trans-cinnamate dioxygenase ferredoxin component: NGR_b17100, mocE (NGR_b23520).
* trans-3-Hydroxycinnamate => trans-2,3-Dihydroxycinnamate. trans-3-Hydroxycinnamate + Oxygen + NADH + H+ <=> trans-2,3-Dihydroxycinnamate + H2O + NAD+ (R06787, EC 1.14.13.127). Catalysed by 3-(3-hydroxy-phenyl)propionate hydroxylase: NGR_c25670.
* 2-Hydroxy-2,4-pentadienoate => 4-Hydroxy-2-oxopentanoate. 2-Hydroxy-2,4-pentadienoate + H2O <=> 4-Hydroxy-2-oxopentanoate (R02601, EC 4.2.1.80). Catalysed by 2-keto-4-pentenoate hydratase: NGR_b22610.
* 3-(3-Hydroxyphenyl)propanoic acid => 3-(2,3-Dihydroxyphenyl)propanoate. 3-(3-Hydroxyphenyl)propanoic acid + Oxygen + NADH + H+ <=> 3-(2,3-Dihydroxyphenyl)propanoate + H2O + NAD+ (R06786, EC 1.14.13.127). Catalysed by 3-(3-hydroxy-phenyl)propionate hydroxylase: NGR_c25670.
* Phenylpropanoate => cis-3-(Carboxy-ethyl)-3,5-cyclo-hexadiene-1,2-diol. Phenylpropanoate + Oxygen + NADH + H+ <=> cis-3-(Carboxy-ethyl)-3,5-cyclo-hexadiene-1,2-diol + NAD+ (R06782, EC 1.14.12.19). Catalysed by 3-phenylpropionate/trans-cinnamate dioxygenase ferredoxin reductase component: NGR_b17090, NGR_b16350, NGR_c04050, NGR_b07640, mocF, NGR_b14750; 3-phenylpropionate/trans-cinnamate dioxygenase ferredoxin component: NGR_b17100, mocE.
* Phenylacetyl-CoA => Phenylacetic acid. Phenylacetyl-CoA + H2O <=> Phenylacetic acid + CoA (R09840, EC 3.1.2.-). Catalysed by acyl-CoA thioesterase: paaD (NGR_c26100).
* Phenylpyruvate <=> L-Phenylalanine. L-Phenylalanine + 2-Oxoglutarate <=> Phenylpyruvate + L-Glutamate (R00694, EC 2.6.1.1, 2.6.1.57, 2.6.1.9). Catalysed by aspartate aminotransferase: aatA3 (NGR_c22760), attA1 (NGR_c32960), aatA2 (NGR_c34380), NGR_b01730, aatA1 (NGR_b03080); histidinol-phosphate aminotransferase: NGR_c08100, hisC1 (NGR_c27080), hisC2 (NGR_c32780), NGR_a01000; aromatic-amino-acid transaminase: NGR_c36470.
* D-Phenylalanine => Phenylpyruvate. D-Phenylalanine + H2O + Quinone <=> Phenylpyruvate + Ammonia + Hydroquinone (R01374, EC 1.4.5.1). Catalysed by D-amino-acid dehydrogenase: NGR_c29630, dadA (NGR_b07060).
* Phenylpyruvate => 2-Hydroxyphenylacetate. Phenylpyruvate + Oxygen <=> 2-Hydroxyphenylacetate + CO2 (R01372, EC 1.13.11.27). Catalysed by 4-hydroxyphenylpyruvate dioxygenase: NGR_c30010.
* Phenylacetaldehyde <=> Phenylacetic acid. Phenylacetaldehyde + NAD+ + H2O <=> Phenylacetic acid + NADH + H+ (R02536, EC 1.2.1.39). Catalysed by phenylacetaldehyde dehydrogenase: NGR_b04600.
* D-Phenylalanine <=> Phenylpyruvate. D-Phenylalanine + 2-Oxoglutarate <=> Phenylpyruvate + D-Glutamate (R01582, EC 2.6.1.21). Catalysed by D-alanine transaminase: NGR_c13000.
* L-Phenylalanine => N-Acetyl-L-phenylalanine. Acetyl-CoA + L-Phenylalanine <=> CoA + N-Acetyl-L-phenylalanine (R00693, EC 2.3.1.53). Catalysed by L-phenylalanine/L-methionine N-acetyltransferase: NGR_c37110.
* L-Phenylalanine => 2-Phenylacetamide. L-Phenylalanine + Oxygen <=> 2-Phenylacetamide + CO2 (R00698, EC 1.11.1.21). Catalysed by catalase-peroxidase: NGR_b12570, NGR_b06410.
* L-Phenylalanine => Phenethylamine. L-Phenylalanine <=> Phenethylamine + CO2 (R00699, EC 4.1.1.28). Catalysed by aromatic-L-amino-acid/L-tryptophan decarboxylase: NGR_b20140.

The pathway described above: Phenylalanine metabolism - Sinorhizobium fredii NGR234
KEGG pathway rhi00360
Class: Metabolism > Amino acid metabolism
